Fructose and mannose metabolism in Coprococcus comes (metagenomic species pangenome msp_0259)
Subsystem of Gut microbiome atlas model msp_0259, a genome-scale metabolic model of Coprococcus comes (metagenomic species pangenome msp_0259). It holds 6 reactions.
The model file names no subsystems; reactions are grouped by the subsystem or pathway that their identifiers have in BiGG, VMH, KEGG or MetaCyc, so a group may be only a fragment of its pathway.

reaction | equation | compartment | EC | gene rule | PMID
rxn01329: D-Mannose 6-phosphate 1,6-phosphomutase | D-mannose-6-phosphate <-> D-Mannose1-phosphate | cytosol | 5.4.2.8 | - | -
rxn01620: L-Fuculose-1-phosphate lactaldehyde-lyase | L-Fuculose1-phosphate <-> Glycerone-phosphate + L-Lactaldehyde | cytosol | 4.1.2.17 | - | -
rxn02161: ATP:L-rhamnulose 1-phosphotransferase | ATP + L-Rhamnulose <-> ADP + L-Rhamnulose 1-phosphate | cytosol | 2.7.1.5 | - | -
rxn06348: Protein-N(pai)-phosphohistidine:sugar N(pai)-phosphotransferase | H+ + D-Fructose + Protein N-pros-phosphohistidine -> D-fructose-1-phosphate + Protein histidine | cytosol | 2.7.1.69 | - | -
rxn01492: ATP:D-fructose-1-phosphate 6-phosphotransferase | ATP + D-fructose-1-phosphate -> ADP + D-fructose-1,6-bisphosphate | cytosol | 2.7.1.56 | - | -
rxn01870: D-Fructose 1-phosphate D-glyceraldehyde-3-phosphate-lyase | D-fructose-1-phosphate -> Glycerone-phosphate + D-Glyceraldehyde | cytosol | 4.1.2.13 | - | -